Nicotinate and nicotinamide metabolism in Bacteroidales bacterium UBA3290
Subsystem of 1950478.0 (lanl/friendlyNets), a genome-scale metabolic model of Bacteroidales bacterium UBA3290. It holds 11 reactions and 9 genes.
The model file names no subsystems; reactions are grouped by the subsystem or pathway that their identifiers have in BiGG, VMH, KEGG or MetaCyc, so a group may be only a fragment of its pathway.

1. Nicotinamide ribonucleotide phosphohydrolase, EC 3.1.3.5
   H2O + Nicotinamide ribonucleotide -> N-Ribosylnicotinamide + Phosphate  (cytosol)
   Genes: MDA3823972.1

2. N-Ribosylnicotinamide:orthophosphate ribosyltransferase, EC 2.4.2.1
   Phosphate + N-Ribosylnicotinamide <-> Nicotinamide + H+ + Ribose 1-phosphate  (cytosol)
   Genes: MDA3821671.1

3. Nicotinate D-ribonucleoside:orthophosphate ribosyltransferase, EC 2.4.2.1
   Phosphate + Nicotinate D-ribonucleoside <-> Niacin + H+ + Ribose 1-phosphate  (cytosol)
   Genes: MDA3821671.1

4. Nicotinamide-D-ribonucleotide amidohydrolase, EC 3.5.1.42
   H2O + Nicotinamide ribonucleotide <-> NH3 + Nicotinate ribonucleotide  (cytosol)
   Genes: MDA3821730.1

5. Nicotinate D-ribonucleotide phosphohydrolase, EC 3.1.3.5
   Nicotinate ribonucleotide + H2O -> Nicotinate D-ribonucleoside + Phosphate  (cytosol)
   Genes: MDA3823972.1 or MDA3823468.1

6. ATP:beta-D-ribosylnicotinate 5-phosphotransferase, EC 2.7.1.173, 2.7.1.22
   ATP + Nicotinate D-ribonucleoside -> ADP + H+ + Nicotinate ribonucleotide  (cytosol)

7. Nicotinate-nucleotide:pyrophosphate phosphoribosyltransferase (carboxylating), EC 2.4.2.19
   Quinolinate + H+ + PRPP -> CO2 + PPi + Nicotinate ribonucleotide  (cytosol)
   Genes: MDA3821859.1

8. ATP:NAD+ 2'-phosphotransferase, EC 2.7.1.23
   ATP + NAD -> NADP + ADP + H+  (cytosol)
   Genes: MDA3822963.1

9. L-aspartate:oxygen oxidoreductase, EC 1.4.3.16
   O2 + L-Aspartate -> Iminoaspartate + H2O2 + H+  (cytosol)
   Genes: MDA3821630.1

10. deamido-NAD+:ammonia ligase (AMP-forming), EC 6.3.1.5, 6.3.5.1
   Deamido-NAD + ATP + NH3 -> NAD + PPi + AMP + 2 H+  (cytosol)
   Genes: MDA3822025.1 or MDA3822547.1

11. ATP:nicotinamide-nucleotide adenylyltransferase, EC 2.7.7.1, 2.7.7.18
   ATP + Nicotinamide ribonucleotide -> NAD + PPi  (cytosol)

Genes: MDA3823972.1, MDA3823468.1, MDA3821730.1, MDA3821859.1, MDA3821671.1, MDA3822963.1, MDA3821630.1, MDA3822025.1, MDA3822547.1